Aminobenzoate degradation in Salmonella enterica subsp enterica serovar Enteritidis str SL909
Subsystem of AGORA2 Salmonella enterica subsp enterica serovar Enteritidis str SL909, a genome-scale metabolic model of Salmonella enterica subsp enterica serovar Enteritidis str SL909, version 2.01. It holds 9 reactions and 11 genes.

reaction | equation | compartment | EC | gene rule | PMID
4 hydroxybenzoate carboxy lyase phenol forming | 4-hydroxybenzoate + H+ ⇌ CO2 + Phenol | cytosol | - | SEEEL909_RS40815 | -
Aryl dialkyl phosphate hydrolase | Aryl dialkyl phosphate + H2O ⇌ Dialkyl phosphate + H+ + Phenol | cytosol | - | WP_001675137.1 or SEEEL909_RS45125 | -
4-Nitrophenyl phosphate phosphohydrolase | 4-nitrophenyl phosphate(2-) + H2O → H+ + phosphate + 4-Hydroxynitrobenzene, p-Nitrophenol | cytosol | 3.1.3.1, 3.1.3.2, 3.1.3.41 | WP_000217902.1 or WP_000985570.1 | -
ATP:anthranilate N-adenylyltransferase | anthranilate + ATP ⇌ N-Adenylylanthranilate + Diphosphate | cytosol | - | SEEEL909_RS25720 | -
4-aminobenzoate,NADPH:oxygen oxidoreductase (1-hydroxylating, decarboxylating) | 4-Aminobenzoate + 2 H+ + NADPH + O2 → 4-Aminophenol + CO2 + H2O + NADP+ | cytosol | - | SEEEL909_RS34640 | -
4-aminobenzoate,NADH:oxygen oxidoreductase (1-hydroxylating, decarboxylating) | 4-Aminobenzoate + 2 H+ + NADH + O2 → 4-Aminophenol + CO2 + H2O + NAD+ | cytosol | - | SEEEL909_RS34640 | -
Acylamide aminohydrolase | Benzamide + H2O → benzoate + Ammonium | cytosol | 3.5.1.4 | SEEEL909_RS44505 or SEEEL909_RS46050 | -
Dihydrophloroglucinol hydrolase | Dihydrophloroglucinol + H2O ⇌ 3-Hydroxy-5-oxohexanoate + H+ | cytosol | - | SEEEL909_RS29535 | -
Mandelonitrile benzaldehyde-lyase | Benzaldehyde cyanohydrin ⇌ Benzaldehyde + hydrogen cyanide | cytosol | - | WP_001186140.1 | -

Genes: SEEEL909_RS40815, WP_000217902.1, WP_000985570.1, SEEEL909_RS25720, SEEEL909_RS34640, WP_001675137.1, SEEEL909_RS45125, SEEEL909_RS44505, SEEEL909_RS46050, SEEEL909_RS29535, WP_001186140.1